Biotin metabolism in Massilioclostridium coli
Subsystem of 1870991.0 (lanl/friendlyNets), a genome-scale metabolic model of Massilioclostridium coli. It holds 4 reactions and 1 gene.
The model file names no subsystems; reactions are grouped by the subsystem or pathway that their identifiers have in BiGG, VMH, KEGG or MetaCyc, so a group may be only a fragment of its pathway.

1. Biotin:CoA ligase (AMP-forming), EC 6.2.1.11, 6.3.4.10, 6.3.4.11
   BIOT + ATP => PPi + Biotinyl-5-AMP  (cytosol)
   Genes: WP_270739441.1

2. Biotinyl-5'-AMP:apo-[carboxylase] ligase (AMP-forming), EC 6.3.4.10, 6.3.4.11, 6.3.4.15
   Biotinyl-5-AMP + Apo-[carboxylase] <=> AMP + H+ + Holo-[carboxylase]  (cytosol)
   Genes: WP_270739441.1

3. S-Adenosyl-L-methionine:8-amino-7-oxononanoate aminotransferase, EC 2.6.1.62
   8-Amino-7-oxononanoate + S-Adenosyl-L-methionine => 7-8-Diaminononanoate + S-Adenosyl-4-methylthio-2-oxobutanoate  (cytosol)

4. 7,8-Diaminononanoate:carbon-dioxide cyclo-ligase, EC 6.3.3.3
   ATP + CO2 + 7-8-Diaminononanoate => ADP + Phosphate + 3 H+ + Dethiobiotin  (cytosol)